AGORA2 Sutterella wadsworthensis 2 1 59BFAA: Nucleotide sugar metabolism
Organism: Sutterella wadsworthensis 2 1 59BFAA
3 reactions and 5 genes.

reaction | equation | compartment | EC | gene rule | PMID
AGPGT: GTP:alpha-D-glucose-1-phosphate guanylyltransferase | D-Glucose 1-phosphate + GTP + proton -> GDP-glucose + Diphosphate | cytosol | - | WP_005435599.1 or HMPREF9465_RS07425 | -
G1PTT: Glucose-1-Phosphate Thymidylyltransferase | dTTP + D-Glucose 1-phosphate + proton -> dTDP-glucose(2-) + Diphosphate | cytosol | 2.7.7.24 | HMPREF9465_RS02575 | -
TDPGDH: DTDPglucose 4, 6-Dehydratase | dTDP-glucose(2-) -> dTDP-4-dehydro-6-deoxy-alpha-D-glucose(2-) + Water | cytosol | 4.2.1.46 | WP_005436168.1 or HMPREF9465_RS08955 | -

Genes: WP_005435599.1, HMPREF9465_RS07425, HMPREF9465_RS02575, WP_005436168.1, HMPREF9465_RS08955